# De Novo Triacylglycerol Biosynthesis TG(i-24:0/a-17:0/i-18:0) (SMP0042909, PW043813)

Organism: Homo sapiens
Category: Metabolic

## Reactions and transport
1. NADH + Dihydroxyacetone phosphate + Hydrogen Ion => NAD + Glycerol 3-phosphate; enzyme: Glycerol-3-phosphate dehydrogenase [NAD(+)], cytoplasmic (GPD1)
2. Isotetracosanoyl-CoA + Glycerol 3-phosphate => Coenzyme A + LPA(i-24:0/0:0); enzyme: Glycerol-3-phosphate acyltransferase 1, mitochondrial (GPAM)
3. Anteisoheptadecanoyl-CoA + LPA(i-24:0/0:0) => Coenzyme A + PA(i-24:0/a-17:0); enzyme: 1-acyl-sn-glycerol-3-phosphate acyltransferase alpha (AGPAT1)
4. Water + PA(i-24:0/a-17:0) => DG(i-24:0/a-17:0/0:0) + Phosphate; enzyme: Phosphatidate phosphatase LPIN1 (LPIN1)
5. Isooctadecanoyl-CoA + DG(i-24:0/a-17:0/0:0) => Coenzyme A + TG(i-24:0/a-17:0/i-18:0); enzyme: Diacylglycerol O-acyltransferase 1 (DGAT1)

## Linked pathways
Glycolysis via Dihydroxyacetone phosphate

## Proteins
Glycerol-3-phosphate acyltransferase 1, mitochondrial (GPAM, Q9HCL2); Glycerol-3-phosphate dehydrogenase [NAD(+)], cytoplasmic (GPD1, P21695); 1-acyl-sn-glycerol-3-phosphate acyltransferase alpha (AGPAT1, Q99943); Diacylglycerol O-acyltransferase 1 (DGAT1, O75907); Phosphatidate phosphatase LPIN1 (LPIN1, Q14693)

## Metabolites
Anteisoheptadecanoyl-CoA; Coenzyme A; DG(i-24:0/a-17:0/0:0); Dihydroxyacetone phosphate; Glycerol 3-phosphate; Hydrogen Ion; Isooctadecanoyl-CoA; Isotetracosanoyl-CoA; LPA(i-24:0/0:0); NAD; NADH; PA(i-24:0/a-17:0); Phosphate; TG(i-24:0/a-17:0/i-18:0); Water

## Description
A triglyceride (TG, triacylglycerol, TAG, or triacylglyceride) is an ester derived from glycerol and three fatty acids. Triglycerides are the main constituents of body fat in humans and other animals, as well as vegetable fat. They are also present in the blood to enable the bidirectional transference of adipose fat and blood glucose from the liver, and are a major component of human skin oils. (Wikipedia) De novo biosynthesis of triglycerides is also known as the phosphatidic acid pathway, and it is mainly associated with the liver and adipose tissue. All membrane-localized enzymes are coloured dark green in the image. First, dihydroxyacetone phosphate (or glycerone phosphate) from glycolysis is used by the cytosolic enzyme glycerol-3-phosphate dehydrogenase [NAD(+)] to synthesize sn-glycerol 3-phosphate. Second, the mitochondrial outer membrane enzyme glycerol-3-phosphate acyltransferase esterifies an acyl-group to the sn-1 position of sn-glycerol 3-phosphate to form 1-acyl-sn-glycerol 3-phosphate (lysophosphatidic acid or LPA). The next three steps are localized to the endoplasmic reticulum membrane. The enzyme 1-acyl-sn-glycerol-3-phosphate acyltransferase converts LPA into phosphatidic acid (1,2-diacyl-sn-glycerol 3-phosphate) by esterifying an acyl-group to the sn-2 position of the glycerol backbone. Next, magnesium-dependent phosphatidate phosphatase catalyzes the conversion of phosphatidic acid into diacylglycerol. Last, the enzyme diacylglycerol O-acyltransferase synthesizes triacylglycerol from diacylglycerol and a fatty acyl-CoA.

## References
PMID 18238778, PMID 21873652, PMID 16214399, PMID 8944226, PMID 24549054, PMID 7772607, PMID 14702039, PMID 17974005